One subsystem of Mycobacterium_tuberculosis_H37Rv_SEED_model (yw595/SEED), a genome-scale metabolic model of Mycobacterium tuberculosis H37Rv: 6 reactions and 6 genes.

- ATP + Sulfate + H+ <=> PPi + APS in the cytosol. ATP:sulfate adenylyltransferase (EC 2.7.7.4), encoded by peg.1287 and peg.1288.
- ATP + APS <=> ADP + 3-phosphoadenylylsulfate in the cytosol. ATP:adenylylsulfate 3'-phosphotransferase (EC 2.7.1.25), encoded by peg.1288.
- 3-phosphoadenylylsulfate + trdrd => Adenosine 3-5-bisphosphate + Sulfite + trdox in the cytosol. adenosine 3',5'-bisphosphate,sulfite:oxidized-thioredoxin oxidoreductase (EC 1.8.4.8), encoded by peg.2394.
- 3 H2O + H2S + 3 Oxidizedferredoxin <=> 7 H+ + Sulfite + 3 Reducedferredoxin in the cytosol. Hydrogen-sulfide:ferredoxin oxidoreductase (EC 1.8.7.1), encoded by peg.2393.
- NADP + H+ + Reducedferredoxin <=> NADPH + Oxidizedferredoxin in the cytosol. Ferredoxin:NADP+ oxidoreductase (EC 1.18.1.2), encoded by (peg.3108) or (peg.887).
- APS + trdrd => AMP + Sulfite + trdox in the cytosol. APSPTi (EC 1.8.4.10), encoded by peg.2394.

Subsystem: Inorganic Sulfur Assimilation